Biosynthesis of secondary metabolites - Brassica napus (rape) (part 3 of 7)
KEGG pathway bna01110
Organism: Brassica napus (rape) (Eukaryotes > Plants > Eudicots > Mustard family)
Genes are placed on KEGG's reference pathway by orthology. The organism may not use every step.

Xanthophyll cycle (module M01046, complete in this genome)
Step 2: Antheraxanthin <=> Zeaxanthin. Antheraxanthin + Ascorbate <=> Zeaxanthin + Dehydroascorbate + H2O (R07179, EC 1.23.5.1). Catalysed by violaxanthin de-epoxidase: 106346323, 106415200.
Step 3: Zeaxanthin <=> Antheraxanthin. Zeaxanthin + 2 Reduced ferredoxin + 2 H+ + Oxygen <=> Antheraxanthin + 2 Oxidized ferredoxin + H2O (R06946, EC 1.14.15.21). Catalysed by zeaxanthin epoxidase: 106358361, 106390346, 111210027, 125577768.
Step 4: Antheraxanthin <=> Violaxanthin. Antheraxanthin + 2 Reduced ferredoxin + 2 H+ + Oxygen <=> Violaxanthin + 2 Oxidized ferredoxin + H2O (R06947, EC 1.14.15.21). Catalysed by zeaxanthin epoxidase: 106358361, 106390346, 111210027, 125577768.

Zeaxanthin biosynthesis, lycopene => beta-carotene => zeaxanthin (module M01045, complete in this genome)
Step 1: Lycopene <=> gamma-Carotene (R05341, EC 5.5.1.19). Catalysed by lycopene beta-cyclase: 106377177.
Step 2: gamma-Carotene <=> beta-Carotene (R03824, EC 5.5.1.19). Catalysed by lycopene beta-cyclase: 106377177.
Step 3: beta-Carotene <=> beta-Cryptoxanthin. beta-Carotene + 2 Reduced ferredoxin + H+ + Oxygen <=> beta-Cryptoxanthin + 2 Oxidized ferredoxin + H2O (R07558, EC 1.14.15.24, 1.14.-.-). Catalysed by beta-carotene 3-hydroxylase: 106347114, 106405085, 106406976, 106421444, 106421466, 106442750, 106442837, 106442847; beta-ring hydroxylase: 106401087, 106414823.
Step 4: beta-Cryptoxanthin <=> Zeaxanthin. beta-Cryptoxanthin + 2 Reduced ferredoxin + H+ + Oxygen <=> Zeaxanthin + 2 Oxidized ferredoxin + H2O (R07559, EC 1.14.15.24, 1.14.-.-). Catalysed by beta-carotene 3-hydroxylase: 106347114, 106405085, 106406976, 106421444, 106421466, 106442750, 106442837, 106442847; beta-ring hydroxylase: 106401087, 106414823.

Ethylene biosynthesis, methionine => ethylene (module M00368, complete in this genome)
Step 1: L-Methionine <=> S-Adenosyl-L-methionine. Orthophosphate + Diphosphate + S-Adenosyl-L-methionine <=> ATP + L-Methionine + H2O (R00177, EC 2.5.1.6). Catalysed by S-adenosylmethionine synthetase: 106375834, 106388785, 106389213, 106391493, 106395982, 106426623, 106429018, 106430110, 106437889, 106438645, 106439457, 106439584, 106450450, 106451085, 106451494, 106451560, 111212624, 125575112, 125596940, 125597747, 125609285.
Step 2: S-Adenosyl-L-methionine <=> 1-Aminocyclopropane-1-carboxylate. S-Adenosyl-L-methionine <=> 1-Aminocyclopropane-1-carboxylate + 5'-Methylthioadenosine (R00179, EC 4.4.1.14). Catalysed by 1-aminocyclopropane-1-carboxylate synthase: 106351310, 106351622, 106351946, 106359937, 106360328, 106385536, 106385546, 106394583, 106397217, 106399918, 106407459, 106409122, 106414306, 106415781, 106426257, 106426788, 106426806, 106431216, 106432488, 106432491, 106442757, 106444821, 106449687, 106449806, 111204708, 111214175, 111214679; 1-aminocyclopropane-1-carboxylate synthase 1/2/6: 106357963, 106368473, 106370875, 106395853, 106396236, 106414853, 106422378, 106445177.
Step 3: 1-Aminocyclopropane-1-carboxylate <=> Ethylene. 1-Aminocyclopropane-1-carboxylate + Ascorbate + Oxygen <=> Ethylene + Cyanide ion + Dehydroascorbate + CO2 + 2 H2O (R07214, EC 1.14.17.4). Catalysed by aminocyclopropanecarboxylate oxidase: 106349119, 106353485, 106365298, 106365779, 106366841, 106374519, 106376208, 106376249, 106385998, 106390528, 106397796, 106400855, 106401155, 106401189, 106407006, 106412278, 106412394, 106422042, 106423689, 106436068, 106450750, 111200995, 111210370, 111213114, 125594731.

C10-C20 isoprenoid biosynthesis, bacteria (module M00364, complete in this genome)
Step 1: Dimethylallyl diphosphate + Isopentenyl diphosphate <=> Geranyl diphosphate. Dimethylallyl diphosphate + Isopentenyl diphosphate <=> Diphosphate + Geranyl diphosphate (R01658, EC 2.5.1.1). Catalysed by farnesyl diphosphate synthase: 106381942, 106401447, 106406977, 106454354; geranylgeranyl diphosphate synthase, type II: 106359950, 106360195, 106361432, 106368637, 106373100, 106373101, 106374163, 106374421, 106374714, 106379695, 106384672, 106385166, 106386463, 106389691, 106401977, 106409529, 106414355, 106423506, 106425731, 106428853, 106438661, 106441455, 106446607, 106449872, 111205413, 111213308, 111214655, 125586354, 125604765; geranyl diphosphate synthase: 106396189, 106406335, 106432761, 106437826, 106447487, 125609352.
Step 2: Geranyl diphosphate + Isopentenyl diphosphate <=> trans,trans-Farnesyl diphosphate. Geranyl diphosphate + Isopentenyl diphosphate <=> Diphosphate + trans,trans-Farnesyl diphosphate (R02003, EC 2.5.1.10). Catalysed by farnesyl diphosphate synthase: 106381942, 106401447, 106406977, 106454354; geranylgeranyl diphosphate synthase, type II: 106359950, 106360195, 106361432, 106368637, 106373100, 106373101, 106374163, 106374421, 106374714, 106379695, 106384672, 106385166, 106386463, 106389691, 106401977, 106409529, 106414355, 106423506, 106425731, 106428853, 106438661, 106441455, 106446607, 106449872, 111205413, 111213308, 111214655, 125586354, 125604765.
Step 3: trans,trans-Farnesyl diphosphate + Isopentenyl diphosphate <=> Geranylgeranyl diphosphate. trans,trans-Farnesyl diphosphate + Isopentenyl diphosphate <=> Diphosphate + Geranylgeranyl diphosphate (R02061, EC 2.5.1.29). Catalysed by geranylgeranyl diphosphate synthase, type II: 106359950, 106360195, 106361432, 106368637, 106373100, 106373101, 106374163, 106374421, 106374714, 106379695, 106384672, 106385166, 106386463, 106389691, 106401977, 106409529, 106414355, 106423506, 106425731, 106428853, 106438661, 106441455, 106446607, 106449872, 111205413, 111213308, 111214655, 125586354, 125604765.

Glucosinolate biosynthesis, tryptophan => glucobrassicin (module M00370, complete in this genome)
Step 1: L-Tryptophan <=> Indole-3-acetaldehyde oxime. L-Tryptophan + 2 [Reduced NADPH---hemoprotein reductase] + 2 Oxygen <=> Indole-3-acetaldehyde oxime + 2 [Oxidized NADPH---hemoprotein reductase] + CO2 + 3 H2O (R08160, EC 1.14.14.156). Catalysed by tryptophan N-monooxygenase: 106361376, 106382592, 106410467, 106426528, 106439341, 106441279, 125580497, 125584456; tryptophan N-monooxygenase: 106446405.
Step 2: Indole-3-acetaldehyde oxime => S-[(E)-N-Hydroxy(indol-3-yl)acetimidoyl]-L-glutathione. Reaction R11734. No gene is listed for this step.
Step 3: S-[(E)-N-Hydroxy(indol-3-yl)acetimidoyl]-L-glutathione => (E)-1-(L-Cysteinylglycine-S-yl)-N-hydroxy-2-(1H-indol-3-yl)ethane-1-imine. Reaction R11793. No gene is listed for this step.
Step 4: (E)-1-(L-Cysteinylglycine-S-yl)-N-hydroxy-2-(1H-indol-3-yl)ethane-1-imine => Indolylmethylthiohydroximate. Reaction R13766. No gene is listed for this step.
Step 5: Indolylmethylthiohydroximate <=> Indolylmethyl-desulfoglucosinolate. Indolylmethylthiohydroximate + UDP-glucose <=> Indolylmethyl-desulfoglucosinolate + UDP (R08164, EC 2.4.1.195). Catalysed by N-hydroxythioamide S-beta-glucosyltransferase: 106367591, 111202980.
Step 6: Indolylmethyl-desulfoglucosinolate <=> Glucobrassicin. Indolylmethyl-desulfoglucosinolate + 3'-Phosphoadenylyl sulfate <=> Glucobrassicin + Adenosine 3',5'-bisphosphate (R08167, EC 2.8.2.24). Catalysed by aromatic desulfoglucosinolate sulfotransferase: 106354366, 106381367, 106415773, 111199316.

Tyrosine biosynthesis, chorismate => arogenate => tyrosine (module M00040, complete in this genome)
Step 1: Chorismate <=> Prephenate (R01715, EC 5.4.99.5). Catalysed by chorismate mutase: 106349127, 106353832, 106354066, 106383385, 106397521, 106397603, 106402493, 106411235.
Step 2: Prephenate <=> L-Arogenate. Oxaloacetate + L-Arogenate <=> L-Aspartate + Prephenate (R01731, EC 2.6.1.78). Catalysed by bifunctional aspartate aminotransferase and glutamate/aspartate-prephenate aminotransferase: 106368705, 106375928, 106411660, 106446400.
Step 3: L-Arogenate <=> L-Tyrosine. L-Arogenate + NADP+ <=> L-Tyrosine + CO2 + NADPH + H+ (R00733, EC 1.3.1.78). Catalysed by arogenate dehydrogenase (NADP+), plant: 106367072, 106414620, 106438203, 111200313, 125584331, 125591290.

Flavonoid biosynthesis, naringenin => pelargonidin (module M00138, complete in this genome)
Step 1: Naringenin <=> Dihydrokaempferol. Naringenin + 2-Oxoglutarate + Oxygen <=> Dihydrokaempferol + Succinate + CO2 (R02444, EC 1.14.11.9). Catalysed by naringenin 3-dioxygenase: 106367722, 106444347, 106449285, 111197703.
Step 2: Dihydrokaempferol <=> cis-3,4-Leucopelargonidin. cis-3,4-Leucopelargonidin + NADP+ <=> Dihydrokaempferol + NADPH + H+ (R03123, EC 1.1.1.219). Catalysed by bifunctional dihydroflavonol 4-reductase/flavanone 4-reductase: 106403158, 106447075, 106448797.
Step 3: cis-3,4-Leucopelargonidin <=> Pelargonidin. cis-3,4-Leucopelargonidin + 2-Oxoglutarate + Oxygen <=> Pelargonidin + Succinate + CO2 + 2 H2O (R04276, EC 1.14.20.4). Catalysed by anthocyanidin synthase: 106375745, 106440474, 106440807, 111214282.

Cysteine biosynthesis, serine => cysteine (module M00021, complete in this genome)
Step 1: L-Serine <=> O-Acetyl-L-serine. L-Serine + Acetyl-CoA <=> O-Acetyl-L-serine + CoA (R00586, EC 2.3.1.30). Catalysed by serine O-acetyltransferase: 106348213, 106354107, 106361236, 106371480, 106372558, 106387460, 106396443, 106402810, 106412042, 106412334, 106429085, 106429086, 106432822, 106436355, 106452342, 111211937.
Step 2: O-Acetyl-L-serine + Hydrogen sulfide <=> L-Cysteine. O-Acetyl-L-serine + Hydrogen sulfide <=> L-Cysteine + Acetate (R00897, EC 2.5.1.47). Catalysed by cysteine synthase: 106345635, 106345637, 106348647, 106360617, 106360889, 106367777, 106369206, 106372722, 106382226, 106388816, 106388817, 106391818, 106396169, 106415385, 106429290, 106435443, 106439002, 106445127, 106447100, 106447111, 106453075, 111198691, 111209110, 111213642, 125577701, 125593275, 125593277; L-3-cyanoalanine synthase/ cysteine synthase: 106393304, 106396803, 106415606, 106415702, 106415710, 106444997.

Castasterone biosynthesis, plants, campesterol => castasterone (module M00371, partly present)
Step 1: Campesterol <=> 22alpha-Hydroxy-campesterol. Campesterol + Oxygen + [Reduced NADPH---hemoprotein reductase] <=> 22alpha-Hydroxy-campesterol + [Oxidized NADPH---hemoprotein reductase] + H2O (R07445, EC 1.14.14.178). Catalysed by steroid 22S-hydroxylase: 106401625, 106405681, 106447365, 125575243; steroid 22S-hydroxylase: 106364625, 106370550, 106417880, 106429943.
Step 2: 22alpha-Hydroxy-campesterol <=> (22S)-22-Hydroxycampest-4-en-3-one. 22alpha-Hydroxy-campesterol + [Reduced NADPH---hemoprotein reductase] + Oxygen <=> (22S)-22-Hydroxycampest-4-en-3-one + [Oxidized NADPH---hemoprotein reductase] + 2 H2O (R07446, EC 1.14.19.79). Catalysed by 3beta,22alpha-dihydroxysteroid 3-dehydrogenase: 106380838, 106386327, 106386485, 106419352, 106422628, 106439685, 106440690, 106442975.
Step 3: (22S)-22-Hydroxycampest-4-en-3-one <=> 22alpha-Hydroxy-5alpha-campestan-3-one. (22S)-22-Hydroxycampest-4-en-3-one + NADPH + H+ <=> 22alpha-Hydroxy-5alpha-campestan-3-one + NADP+ (R07447, EC 1.3.1.22). Catalysed by steroid 5-alpha-reductase: 106402780, 106406145, 106406202, 106447426, 111205507.
Step 4: 22alpha-Hydroxy-5alpha-campestan-3-one <=> 3-Dehydro-6-deoxoteasterone. 22alpha-Hydroxy-5alpha-campestan-3-one + [Reduced NADPH---hemoprotein reductase] + Oxygen <=> 3-Dehydro-6-deoxoteasterone + [Oxidized NADPH---hemoprotein reductase] + H2O (R07791, EC 1.14.14.147). Catalysed by 3-epi-6-deoxocathasterone 23-monooxygenase: 106354012, 106369862, 106409581, 106451959; 3-epi-6-deoxocathasterone 23-monooxygenase: 106350972, 106351089, 106426522, 106440615, 106452300.
Step 5: 3-Dehydro-6-deoxoteasterone => 6-Deoxotyphasterol. Reaction R07473. No gene is listed for this step.
Step 6: 6-Deoxotyphasterol <=> 6-Deoxocastasterone. Reaction R07474. No gene is listed for this step.
Step 7: 6-Deoxocastasterone <=> 6alpha-Hydroxycastasterone. 6-Deoxocastasterone + Oxygen + [Reduced NADPH---hemoprotein reductase] <=> 6alpha-Hydroxycastasterone + H2O + [Oxidized NADPH---hemoprotein reductase] (R07450, EC 1.14.14.179). Catalysed by brassinosteroid 6-oxygenase: 106449738, 125575048, 125599608; brassinosteroid 6-oxygenase / brassinolide synthase: 106346024, 106349108, 106363995, 106397123, 106400040, 106410432, 106410433, 106411244.
Step 8: 6alpha-Hydroxycastasterone <=> Castasterone. 6alpha-Hydroxycastasterone + Oxygen + [Reduced NADPH---hemoprotein reductase] <=> Castasterone + 2 H2O + [Oxidized NADPH---hemoprotein reductase] (R07451, EC 1.14.14.179). Catalysed by brassinosteroid 6-oxygenase: 106449738, 125575048, 125599608; brassinosteroid 6-oxygenase / brassinolide synthase: 106346024, 106349108, 106363995, 106397123, 106400040, 106410432, 106410433, 106411244.

Siroheme biosynthesis, glutamyl-tRNA => siroheme (module M00846, partly present)
Step 1: L-Glutamyl-tRNA(Glu) <=> (S)-4-Amino-5-oxopentanoate. Reaction R04109 (106376666, 106376668, 106376670, 106420127, 106436733, 106445562, 106447361, 106449239, 106449250, 111206323, 111212632, 111213025, 111216245), as in step 2 of module M00121.
Step 2: (S)-4-Amino-5-oxopentanoate <=> 5-Aminolevulinate. Reaction R02272 (106348318), as in step 3 of module M00121.
Step 3: 5-Aminolevulinate <=> Porphobilinogen. Reaction R00036 (106364572, 106406308, 106414323, 106432555), as in step 4 of module M00121.
Step 4: Porphobilinogen <=> Hydroxymethylbilane. Reaction R00084. No gene is listed for this step.
Step 5: Hydroxymethylbilane <=> Uroporphyrinogen III. Reaction R03165. No gene is listed for this step.
Step 6: Uroporphyrinogen III <=> Precorrin 2. 2 S-Adenosyl-L-methionine + Uroporphyrinogen III <=> 2 S-Adenosyl-L-homocysteine + Precorrin 2 (R03194, EC 2.1.1.107). Catalysed by uroporphyrin-III C-methyltransferase: 106372704, 111213173, 111213223.
Step 7: Precorrin 2 <=> Sirohydrochlorin. Reaction R03947. No gene is listed for this step.
Step 8: Sirohydrochlorin <=> Siroheme. Siroheme + 2 H+ <=> Fe2+ + Sirohydrochlorin (R02864, EC 4.99.1.4). Catalysed by sirohydrochlorin ferrochelatase: 106418713, 106439044.

Ornithine-ammonia cycle (module M00978, partly present)
Step 1: Ammonia <=> L-Glutamine. ATP + L-Glutamate + Ammonia <=> ADP + Orthophosphate + L-Glutamine (R00253, EC 6.3.1.2). Catalysed by glutamine synthetase: 106347406, 106354451, 106354452, 106360412, 106360452, 106361531, 106372001, 106372226, 106381340, 106390791, 106402549, 106410718, 106418930, 106423699, 106424972, 106429263, 106435967, 106439570, 106445872, 106447758, 106452023, 106452024, 111197712, 125608996.
Step 2: L-Glutamine <=> Carbamoyl phosphate. 2 ATP + L-Glutamine + HCO3- + H2O <=> 2 ADP + Orthophosphate + L-Glutamate + Carbamoyl phosphate (R00575, EC 6.3.5.5). Catalysed by carbamoyl-phosphate synthase large subunit: 106367373, 111212328; carbamoyl-phosphate synthase small subunit: 106354079, 106394047, 106406783, 106435229.
Step 3: Carbamoyl phosphate <=> L-Citrulline. Carbamoyl phosphate + L-Ornithine <=> Orthophosphate + L-Citrulline (R01398, EC 2.1.3.3). Catalysed by ornithine carbamoyltransferase: 106353531, 106353674.
Step 4: L-Citrulline <=> N-(L-Arginino)succinate. ATP + L-Citrulline + L-Aspartate <=> AMP + Diphosphate + N-(L-Arginino)succinate (R01954, EC 6.3.4.5). Catalysed by argininosuccinate synthase: 106375795, 106410331, 106440771, 106442369.
Step 5: N-(L-Arginino)succinate <=> L-Arginine. N-(L-Arginino)succinate <=> Fumarate + L-Arginine (R01086, EC 4.3.2.1). Catalysed by argininosuccinate lyase: 106372444, 106415147.
Step 6: L-Arginine <=> CO2 + Ammonia. Reaction R13308. No gene is listed for this step.

Pantothenate biosynthesis, valine/L-aspartate => pantothenate (module M00119, partly present)
Step 1: L-Valine <=> 3-Methyl-2-oxobutanoic acid. Reaction R01214 (106346160, 106346218, 106346221, 106347397, 106350617, 106350639, 106360576, 106362399, 106362401, 106379449, 106380604, 106385095, 106407480, 106410712, 106418519, 106419827, 106439120, 106442104, 106443896, 106453117, 106453118, 125591339, 125596663, 125596665, 125610164), as in step 5 of module M00019.
Step 2: 3-Methyl-2-oxobutanoic acid <=> 2-Dehydropantoate. 5,10-Methylenetetrahydrofolate + 3-Methyl-2-oxobutanoic acid + H2O <=> Tetrahydrofolate + 2-Dehydropantoate (R01226, EC 2.1.2.11). Catalysed by 3-methyl-2-oxobutanoate hydroxymethyltransferase: 106353271, 106368474, 106412352, 111213662.
Step 3: 2-Dehydropantoate <=> (R)-Pantoate. Reaction R02472. No gene is listed for this step.
Step 4: New starting compound: L-Aspartate <=> beta-Alanine. L-Aspartate <=> beta-Alanine + CO2 (R00489, EC 4.1.1.15). Catalysed by glutamate decarboxylase: 106345296, 106366710, 106380065, 106386201, 106386315, 106387720, 106390934, 106396040, 106397751, 106416795, 106417763, 106418115, 106426238, 106426239, 106426880, 106435963, 106443029, 111199291, 111202985, 111211020, 111212508, 111214547, 125579908, 125608998.
Step 5: (R)-Pantoate + beta-Alanine <=> Pantothenate. ATP + (R)-Pantoate + beta-Alanine <=> AMP + Diphosphate + Pantothenate (R02473, EC 6.3.2.1). Catalysed by pantoate--beta-alanine ligase: 106348896, 106349020.

Trehalose biosynthesis, D-glucose-1P => trehalose (module M00565, partly present)
Step 1: D-Glucose 1-phosphate <=> ADP-glucose. ATP + D-Glucose 1-phosphate <=> Diphosphate + ADP-glucose (R00948, EC 2.7.7.27). Catalysed by glucose-1-phosphate adenylyltransferase: 106348979, 106349507, 106366674, 106367311, 106367896, 106369788, 106370175, 106371172, 106386102, 106397000, 106405730, 106410767, 106431467, 106431670, 106446371, 111198719, 111212846, 125582979.
Step 2: ADP-glucose <=> Amylose. ADP-glucose + Amylose <=> ADP + Amylose (R02421, EC 2.4.1.21, 2.4.1.242). Catalysed by starch synthase: 106346422, 106348101, 106348187, 106348268, 106360862, 106362162, 106401299, 106414998, 106415281, 106430626, 106453257, 125587589; granule-bound starch synthase: 111211457, 111212542, 125608729.
Step 3: Amylose <=> Starch (R02110, EC 2.4.1.18). Catalysed by 1,4-alpha-glucan branching enzyme: 106357495, 106372643, 106382010, 106391472, 106396264, 106430026, 106432370, 106447331, 106451114, 125598519, 125608314, 125608819, 125609292.
Step 4: Starch <=> Maltodextrin. Starch + n H2O <=> (n+1) Maltodextrin (R11261, EC 3.2.1.68). Catalysed by isoamylase: 106396428, 106399928, 106401297, 106423058, 106435675, 106438474, 106450816, 106450819.
Step 5: Maltodextrin <=> 1-alpha-D-[(1->4)-alpha-D-Glucosyl](n-1)-alpha-D-glucopyranoside. Reaction R01824. No gene is listed for this step.
Step 6: 1-alpha-D-[(1->4)-alpha-D-Glucosyl](n-1)-alpha-D-glucopyranoside <=> alpha,alpha-Trehalose. Reaction R11256. No gene is listed for this step.

Mugineic acid biosynthesis, methionine => 3-epihydroxymugineic acid (module M00953, partly present)
Step 1: L-Methionine <=> S-Adenosyl-L-methionine. Reaction R00177 (106375834, 106388785, 106389213, 106391493, 106395982, 106426623, 106429018, 106430110, 106437889, 106438645, 106439457, 106439584, 106450450, 106451085, 106451494, 106451560, 111212624, 125575112, 125596940, 125597747, 125609285), as in step 1 of module M00368.
Step 2: S-Adenosyl-L-methionine <=> Nicotianamine. 3 S-Adenosyl-L-methionine <=> 3 5'-Methylthioadenosine + Nicotianamine (R00075, EC 2.5.1.43). Catalysed by nicotianamine synthase: 106346288, 106370283, 106379260, 106379334, 106385040, 106412811, 106415799, 106416128, 106418370, 106419284, 106428166, 106428315, 106444095, 106445243, 106449316, 106453283, 111213986, 125579103, 125587435.
Step 3: Nicotianamine <=> 3''-Deamino-3''-oxonicotianamine. Reaction R07277. No gene is listed for this step.
Step 4: 3''-Deamino-3''-oxonicotianamine <=> 2'-Deoxymugineic acid. 2'-Deoxymugineic acid + NAD+ <=> 3''-Deamino-3''-oxonicotianamine + NADH + H+ (R07141, EC 1.1.1.285). Catalysed by 3''-deamino-3''-oxonicotianamine reductase: 106376597, 106416396. Alternatively: 2'-Deoxymugineic acid + NADP+ <=> 3''-Deamino-3''-oxonicotianamine + NADPH + H+ (R07142, EC 1.1.1.285). Catalysed by 3''-deamino-3''-oxonicotianamine reductase: 106376597, 106416396.
Step 5: 2'-Deoxymugineic acid <=> Mugineic acid. Reaction R07185. No gene is listed for this step.
Step 6: Mugineic acid <=> 3-Epihydroxymugineic acid. Reaction R07186. No gene is listed for this step.
Step 7: From the product of step 4: 2'-Deoxymugineic acid <=> 3-Epihydroxy-2'-deoxymugineic acid. Reaction R07187. No gene is listed for this step.
Step 8: 3-Epihydroxy-2'-deoxymugineic acid <=> 3-Epihydroxymugineic acid. Reaction R12826. No gene is listed for this step.

Phenylalanine biosynthesis, chorismate => phenylpyruvate => phenylalanine (module M00024, partly present)
Step 1: Chorismate <=> Prephenate. Reaction R01715 (106349127, 106353832, 106354066, 106383385, 106397521, 106397603, 106402493, 106411235), as in step 1 of module M00040.
Step 2: Prephenate <=> Phenylpyruvate. Prephenate <=> Phenylpyruvate + H2O + CO2 (R01373, EC 4.2.1.51, 4.2.1.91). Catalysed by arogenate/prephenate dehydratase: 106347647, 106362165, 106371643, 106374925, 106380293, 106384611, 106385680, 106388896, 106397056, 106397471, 106397482, 106397484, 106413870, 106420031, 106420042, 106427864, 106436926, 106446738, 106452944, 111197794, 111212716.
Step 3: Phenylpyruvate <=> L-Phenylalanine. L-Phenylalanine + 2-Oxoglutarate <=> Phenylpyruvate + L-Glutamate (R00694, EC 2.6.1.1, 2.6.1.5, 2.6.1.9). Catalysed by aspartate aminotransferase, chloroplastic: 106371888, 106407350, 106423385, 106453582, 125609243; tyrosine aminotransferase: 106355922, 106363727, 106368591, 106373574, 106374529, 106380945, 106381241, 106381242, 106384874, 106388375, 106390270, 106390999, 106393013, 106399847, 106407706, 106407707, 106413506, 106415857, 106438199, 106438398, 106440999, 111197947, 125605521; histidinol-phosphate aminotransferase: 106354183, 106376811, 106395488, 106395902; aspartate aminotransferase, cytoplasmic: 106355381, 106364273, 106367866, 106368856, 106371800, 106380752, 106394680, 106399916, 106399919, 106425823, 106429959, 106430231, 106446623, 106448593, 125593388; aspartate aminotransferase, mitochondrial: 106348365, 106406282, 106451368; bifunctional aspartate aminotransferase and glutamate/aspartate-prephenate aminotransferase: 106368705, 106375928, 106411660, 106446400.

Melatonin biosynthesis, plants, tryptophan => serotonin => melatonin (module M00936, partly present)
Step 1: L-Tryptophan <=> Tryptamine. L-Tryptophan <=> Tryptamine + CO2 (R00685, EC 4.1.1.105, 4.1.1.28). Catalysed by aromatic-L-amino-acid/L-tryptophan decarboxylase: 106357568, 106357570, 106365219, 106365245, 106365308, 106387342, 106445398.
Step 2: Tryptamine <=> Serotonin. Reaction R12659. No gene is listed for this step.
Step 3: Serotonin <=> N-Acetylserotonin. Acetyl-CoA + Serotonin <=> CoA + N-Acetylserotonin (R02911, EC 2.3.1.87). Catalysed by aralkylamine N-acetyltransferase: 106361844, BNACNNG04490D (106361908), 106365605, 106451742, 106451745, 125594303, 125603617.
Step 4: N-Acetylserotonin <=> Melatonin. S-Adenosyl-L-methionine + N-Acetylserotonin <=> S-Adenosyl-L-homocysteine + Melatonin (R03130, EC 2.1.1.4). Catalysed by caffeic acid 3-O-methyltransferase / acetylserotonin O-methyltransferase / flavone 3'-O-methyltransferase: 106356003, 106373206, 106374490, 106383910, 106385406, 106392944, 106409594, 106418605, 106432400, 106434499, 106434512, 106437132, 106437143, 106437536, 106444684, 111205367; acetylserotonin O-methyltransferase, plant: 106348129, 106350458, 106375312, 106413917, 106421710, 106428744, 111197980, 111212571, 111214354.

Lutein biosynthesis, plants, lycopene => lutein (module M01040, partly present)
Step 1: Lycopene <=> delta-Carotene. Reaction R06963. No gene is listed for this step.
Step 2: delta-Carotene <=> alpha-Carotene (R06962, EC 5.5.1.19). Catalysed by lycopene beta-cyclase: 106377177.
Step 3: alpha-Carotene <=> Zeinoxanthin. alpha-Carotene + 2 Reduced ferredoxin + H+ + Oxygen <=> Zeinoxanthin + 2 Oxidized ferredoxin + H2O (R07530, EC 1.14.15.24, 1.14.-.-). Catalysed by beta-carotene 3-hydroxylase: 106347114, 106405085, 106406976, 106421444, 106421466, 106442750, 106442837, 106442847; beta-ring hydroxylase: 106401087, 106414823.
Step 4: Zeinoxanthin <=> Lutein. Zeinoxanthin + [Reduced NADPH---hemoprotein reductase] + Oxygen <=> Lutein + [Oxidized NADPH---hemoprotein reductase] + H2O (R07531, EC 1.14.14.158). Catalysed by carotenoid epsilon hydroxylase: 106352760, 106452442.

Flavanone biosynthesis, p-coumaroyl-CoA => liquiritigenin (module M00940, partly present)
Step 1: p-Coumaroyl-CoA <=> Isoliquiritigenin. p-Coumaroyl-CoA + 3 Malonyl-CoA + NADPH + H+ <=> Isoliquiritigenin + 4 CoA + 3 CO2 + NADP+ + H2O (R06568, EC 2.3.1.170). Catalysed by chalcone synthase: 106367233, 106372253, 106378767, 106381815, 106382265, 106382267, 106425116, 106426632, 106431192, 111204286, 125579034.
Step 2: Isoliquiritigenin <=> Liquiritigenin (R06556, EC 5.5.1.6). Catalysed by chalcone isomerase: 106352891, 106419065, 106440667.

Further reactions
  trans,trans-Farnesyl diphosphate <=> Presqualene diphosphate. 2 trans,trans-Farnesyl diphosphate <=> Diphosphate + Presqualene diphosphate (R00702, EC 2.5.1.21). Catalysed by farnesyl-diphosphate farnesyltransferase: 106353454, 106353554, 106361022, 106371265, 106428751, 106428793, 111208288, 111212693, 111212694, 111214348.
  Presqualene diphosphate <=> Squalene. Presqualene diphosphate + NADPH + H+ <=> Diphosphate + Squalene + NADP+ (R02872, EC 2.5.1.21). Catalysed by farnesyl-diphosphate farnesyltransferase: 106353454, 106353554, 106361022, 106371265, 106428751, 106428793, 111208288, 111212693, 111212694, 111214348.
  Squalene <=> (S)-2,3-Epoxysqualene. Squalene + Oxygen + [Reduced NADPH---hemoprotein reductase] <=> (S)-2,3-Epoxysqualene + [Oxidized NADPH---hemoprotein reductase] + H2O (R02874, EC 1.14.14.17). Catalysed by squalene monooxygenase: 106348279, 106348280, 106366016, 106366592, 106366599, 106380094, 106380096, 106392124, 106392394, 106404399, 106404411, 106404424, 106414035, 106415877, 106426846, 106426862, 106428446, 106432517, 106445755, 106446452, 111197704, 111200936, 111208640, 111211195, 111214187.
  Lanosterol <=> 4,4-Dimethyl-5alpha-cholesta-8,14,24-trien-3beta-ol. Lanosterol + 3 [Reduced NADPH---hemoprotein reductase] + 3 Oxygen <=> 4,4-Dimethyl-5alpha-cholesta-8,14,24-trien-3beta-ol + Formate + 3 [Oxidized NADPH---hemoprotein reductase] + 4 H2O (R05640, EC 1.14.14.154). Catalysed by sterol 14alpha-demethylase: 106346420, 106351696, 106353584, 106362160, 106377442, 106389549, 106401015, 106412991, 111206219, 125580295, 125597274, 125604033.
  4,4-Dimethyl-5alpha-cholesta-8,14,24-trien-3beta-ol <=> 14-Demethyllanosterol. 14-Demethyllanosterol + NADP+ <=> 4,4-Dimethyl-5alpha-cholesta-8,14,24-trien-3beta-ol + NADPH + H+ (R05639, EC 1.3.1.70). Catalysed by Delta14-sterol reductase: 106389140, 106425486, 106452434, 111206750.
  Zymosterol <=> Fecosterol. S-Adenosyl-L-methionine + Zymosterol <=> S-Adenosyl-L-homocysteine + Fecosterol (R04427, EC 2.1.1.41). Catalysed by sterol 24-C-methyltransferase: 106371823, 106384356, 106392091, 106431054, 106440921.
  Vindoline + Catharanthine <=> 3',4'-Anhydrovinblastine (R05858). Catalysed by peroxidase PRX1: 106353745, 106354161, 106381085, 106397323.
  Isopentenyl phosphate <=> Isopentenyl diphosphate. ATP + Isopentenyl phosphate <=> ADP + Isopentenyl diphosphate (R10093, EC 2.7.4.26). Catalysed by isopentenyl phosphate kinase: BNAC05G20190D (106360561), 125578013.
  (S)-2,3-Epoxysqualene <=> beta-Amyrin (R06469, EC 5.4.99.39). Catalysed by lupeol synthase 2: 106354658.
  (+)-Pinoresinol <=> Lariciresinol. Lariciresinol + NADP+ <=> (+)-Pinoresinol + NADPH + H+ (R10225, EC 1.23.1.1). Catalysed by pinoresinol/lariciresinol reductase: 106362498, 106441553, 106443341, 106451749, 106451753, 106453825, 111203922, 125608748.
  Lariciresinol <=> Secoisolariciresinol. Secoisolariciresinol + NADP+ <=> Lariciresinol + NADPH + H+ (R10226, EC 1.23.1.2). Catalysed by pinoresinol/lariciresinol reductase: 106362498, 106441553, 106443341, 106451749, 106451753, 106453825, 111203922, 125608748.
  4-Hydroxybenzoate + all-trans-Polyprenyl diphosphate <=> 4-Hydroxy-3-polyprenylbenzoate. all-trans-Polyprenyl diphosphate + 4-Hydroxybenzoate <=> 4-Hydroxy-3-polyprenylbenzoate + Diphosphate (R05000, EC 2.5.1.39). Catalysed by 4-hydroxybenzoate polyprenyltransferase: 106376325, 106438455, 111207886.
  2-Methoxy-6-all-trans-polyprenyl-1,4-benzoquinol <=> 5-Methoxy-2-methyl-3-(all-trans-polyprenyl)benzene-1,4-diol. S-Adenosyl-L-methionine + 2-Methoxy-6-all-trans-polyprenyl-1,4-benzoquinol <=> S-Adenosyl-L-homocysteine + 5-Methoxy-2-methyl-3-(all-trans-polyprenyl)benzene-1,4-diol (R09737, EC 2.1.1.201). Catalysed by 2-methoxy-6-polyprenyl-1,4-benzoquinol methylase: 106371518, 106387328, 106401257, 106436571, 111197961.
  3,4-Dihydroxy-L-phenylalanine <=> 4,5-seco-Dopa. 3,4-Dihydroxy-L-phenylalanine + Oxygen <=> 4,5-seco-Dopa (R08836, EC 1.13.11.-). Catalysed by 4,5-DOPA dioxygenase extradiol: 106350814, 106359577, 106372804, 106402706, 106404044, 106406724, 106406856, 106411462, 125584441, 125589768, 125591538, 125597429, 125601530.
  Indoleglycerol phosphate <=> Indole. Indoleglycerol phosphate <=> Indole + D-Glyceraldehyde 3-phosphate (R02340, EC 4.2.1.20). Catalysed by tryptophan synthase alpha chain: 106415239, 106415880, 106426750, 106439313; tryptophan synthase beta chain: 106354950, 106355318, 106356223, 106362152, 106362156, 106366997, 106371239, 106390556, 106399829, 106401644, 106410812, 106430438, 106440909, 125591693, 125591949; tryptophan synthase beta chain: 106355450, 106376499, 106376988, 106406920, 106407385, 106436375, 106445895, 106446349.
  Tryptamine + Secologanin <=> 3-alpha(S)-Strictosidine. 3-alpha(S)-Strictosidine + H2O <=> Tryptamine + Secologanin (R03738, EC 3.5.99.13). Catalysed by strictosidine synthase: 106357248, 106357249, 106379410, 106379413, 106379465, 106379467, 106381362, 106403770, 106403773, 106405344, 106411924, 106414096, 106414626, 111212904, 125581726, 125601147, 125601148.
  Canthaxanthin <=> Phoenicoxanthin. Canthaxanthin + 2 Reduced ferredoxin + H+ + Oxygen <=> Phoenicoxanthin + 2 Oxidized ferredoxin + H2O (R07568, EC 1.14.15.24). Catalysed by beta-carotene 3-hydroxylase: 106347114, 106405085, 106406976, 106421444, 106421466, 106442750, 106442837, 106442847.
  Phoenicoxanthin <=> Astaxanthin. Phoenicoxanthin + 2 Reduced ferredoxin + H+ + Oxygen <=> Astaxanthin + 2 Oxidized ferredoxin + H2O (R07572, EC 1.14.15.24). Catalysed by beta-carotene 3-hydroxylase: 106347114, 106405085, 106406976, 106421444, 106421466, 106442750, 106442837, 106442847.
  L-Arogenate <=> L-Phenylalanine. L-Arogenate <=> L-Phenylalanine + H2O + CO2 (R00691, EC 4.2.1.51, 4.2.1.91). Catalysed by arogenate/prephenate dehydratase: 106347647, 106362165, 106371643, 106374925, 106380293, 106384611, 106385680, 106388896, 106397056, 106397471, 106397482, 106397484, 106413870, 106420031, 106420042, 106427864, 106436926, 106446738, 106452944, 111197794, 111212716.
  2-Methyl-6-solanyl-1,4-benzoquinol <=> Plastoquinol-9. S-Adenosyl-L-methionine + 2-Methyl-6-solanyl-1,4-benzoquinol <=> S-Adenosyl-L-homocysteine + Plastoquinol-9 (R10709, EC 2.1.1.295). Catalysed by MPBQ/MSBQ methyltransferase: 106353332, 106410579.
  L-Glutamate + L-Cysteine => gamma-L-Glutamyl-L-cysteine. ATP + L-Glutamate + L-Cysteine <=> ADP + Orthophosphate + gamma-L-Glutamyl-L-cysteine (R00894, EC 6.3.2.2). Catalysed by glutamate---cysteine ligase: 106377409, 106440458, 106440459, 106440503, 106440522, 106442643.
  (S)-2,3-Epoxysqualene <=> Lupeol (R06466, EC 5.4.99.41). Catalysed by lupeol synthase 2: 106354658.
  beta-Sitosterol <=> Stigmasterol. beta-Sitosterol + NADPH + H+ + Oxygen <=> Stigmasterol + NADP+ + 2 H2O (R07489, EC 1.14.19.41). Catalysed by sterol 22-desaturase: 106396203, 106432759, 106432788, 106447495, 125585615, 125608302, 125609361.
  24-Methylenecholesterol <=> 24-epi-Campesterol. 24-Methylenecholesterol + NADPH + H+ <=> 24-epi-Campesterol + NADP+ (R11096, EC 1.3.1.-). Catalysed by Delta24-sterol reductase: 106346165, 106346367, 106347920, 106352962, 106380474, 106404283, 106425138.
  24-epi-Campesterol <=> Brassicasterol. 24-epi-Campesterol + NADPH + H+ + Oxygen <=> Brassicasterol + NADP+ + 2 H2O (R11097, EC 1.14.19.41). Catalysed by sterol 22-desaturase: 106396203, 106432759, 106432788, 106447495, 125585615, 125608302, 125609361.
  Campest-4-en-3-one <=> 5alpha-Campestan-3-one. Campest-4-en-3-one + NADPH + H+ <=> 5alpha-Campestan-3-one + NADP+ (R07429, EC 1.3.1.22). Catalysed by steroid 5-alpha-reductase: 106402780, 106406145, 106406202, 106447426, 111205507.
  Campestanol <=> 6-Deoxocathasterone. Campestanol + Oxygen + [Reduced NADPH---hemoprotein reductase] <=> 6-Deoxocathasterone + [Oxidized NADPH---hemoprotein reductase] + H2O (R07454, EC 1.14.14.178). Catalysed by steroid 22S-hydroxylase: 106401625, 106405681, 106447365, 125575243; steroid 22S-hydroxylase: 106364625, 106370550, 106417880, 106429943.
  6-Deoxocathasterone <=> 6-Deoxoteasterone. 6-Deoxocathasterone + Oxygen <=> 6-Deoxoteasterone + H2O (R07448, EC 1.14.-.-). Catalysed by 3-epi-6-deoxocathasterone 23-monooxygenase: 106354012, 106369862, 106409581, 106451959; 3-epi-6-deoxocathasterone 23-monooxygenase: 106350972, 106351089, 106426522, 106440615, 106452300.
  6-Deoxoteasterone <=> 3-Dehydro-6-deoxoteasterone. 6-Deoxoteasterone + [Reduced NADPH---hemoprotein reductase] + Oxygen <=> 3-Dehydro-6-deoxoteasterone + [Oxidized NADPH---hemoprotein reductase] + 2 H2O (R12965, EC 1.14.19.79). Catalysed by 3beta,22alpha-dihydroxysteroid 3-dehydrogenase: 106380838, 106386327, 106386485, 106419352, 106422628, 106439685, 106440690, 106442975.
  6-Oxocampestanol <=> Cathasterone. 6-Oxocampestanol + Oxygen + NADPH <=> Cathasterone + NADP+ + H2O (R07430, EC 1.14.13.-). Catalysed by steroid 22S-hydroxylase: 106401625, 106405681, 106447365, 125575243.
  Cathasterone <=> Teasterone. Cathasterone + Oxygen + Reduced acceptor <=> Teasterone + H2O + Acceptor (R07431, EC 1.14.-.-). Catalysed by 3-epi-6-deoxocathasterone 23-monooxygenase: 106354012, 106369862, 106409581, 106451959; 3-epi-6-deoxocathasterone 23-monooxygenase: 106350972, 106351089, 106426522, 106440615, 106452300.
  Castasterone <=> Brassinolide. Castasterone + [Reduced NADPH---hemoprotein reductase] + Oxygen <=> Brassinolide + [Oxidized NADPH---hemoprotein reductase] + 2 H2O (R07471, EC 1.14.14.180). Catalysed by brassinosteroid 6-oxygenase / brassinolide synthase: 106346024, 106349108, 106363995, 106397123, 106400040, 106410432, 106410433, 106411244.
  trans,trans-Farnesyl diphosphate <=> ditrans,polycis-Polyprenyl diphosphate. trans,trans-Farnesyl diphosphate + n Isopentenyl diphosphate <=> ditrans,polycis-Polyprenyl diphosphate + n Diphosphate (R05556, EC 2.5.1.87). Catalysed by ditrans,polycis-polyprenyl diphosphate synthase: 106370756, 106380566, 106395047, 106440565.
  trans,trans-Farnesyl diphosphate <=> beta-Caryophyllene. trans,trans-Farnesyl diphosphate <=> beta-Caryophyllene + Diphosphate (R08541, EC 4.2.3.57). Catalysed by alpha-humulene/beta-caryophyllene synthase: 106352011, 106380498.
  S-Farnesyl protein <=> Protein C-terminal S-farnesyl-L-cysteine. S-Farnesyl protein + H2O <=> Protein C-terminal S-farnesyl-L-cysteine + Peptide (R09845, EC 3.4.24.84). Catalysed by STE24 endopeptidase: 106365543, 106388728, 106388736, 106438615.
  Protein C-terminal S-farnesyl-L-cysteine <=> Protein C-terminal S-farnesyl-L-cysteine methyl ester. S-Adenosyl-L-methionine + Protein C-terminal S-farnesyl-L-cysteine <=> S-Adenosyl-L-homocysteine + Protein C-terminal S-farnesyl-L-cysteine methyl ester (R04496, EC 2.1.1.100). Catalysed by protein-S-isoprenylcysteine O-methyltransferase: 106384974, 106444267, 111210460, 111213343.
  Farnesylcysteine <=> 2-trans,6-trans-Farnesal. Farnesylcysteine + Oxygen + H2O <=> 2-trans,6-trans-Farnesal + L-Cysteine + Hydrogen peroxide (R09562, EC 1.8.3.5, 1.8.3.6). Catalysed by prenylcysteine oxidase / farnesylcysteine lyase: 106347946, 106348069.
  Protein C-terminal S-farnesyl-L-cysteine <=> Protein C-terminal S-farnesyl-L-cysteine methyl ester. Protein C-terminal S-farnesyl-L-cysteine + Methanol <=> Protein C-terminal S-farnesyl-L-cysteine methyl ester + H2O (R09846, EC 3.1.1.-). Catalysed by prenylcysteine alpha-carboxyl methylesterase: 106347140, 106361851, 106368235, 106382866, 106390403, 106401324, 125587577.
  Lanosterol <=> 4,4-Dimethyl-5alpha-cholesta-8,14,24-trien-3beta-ol. Lanosterol + 6 Reduced ferredoxin + 6 H+ + 3 Oxygen <=> 4,4-Dimethyl-5alpha-cholesta-8,14,24-trien-3beta-ol + Formate + 6 Oxidized ferredoxin + 4 H2O (R12323, EC 1.14.15.36). Catalysed by sterol 14alpha-demethylase: 106346420, 106351696, 106353584, 106362160, 106377442, 106389549, 106401015, 106412991, 111206219, 125580295, 125597274, 125604033.
  Zymosterol <=> 5alpha-Cholest-8-en-3beta-ol. Zymosterol + NADPH + H+ <=> 5alpha-Cholest-8-en-3beta-ol + NADP+ (R07498, EC 1.3.1.72). Catalysed by Delta24-sterol reductase: 106346165, 106346367, 106347920, 106352962, 106380474, 106404283, 106425138.
